One subsystem of Path2Models BMID000000140838, a genome-scale metabolic model of Coprothermobacter proteolyticus (strain ATCC 35245 / DSM 5265 / BT): 15 reactions and 20 genes.
The model assigns no subsystems; reactions are grouped by the KEGG pathway of their KEGG reaction, so a group may be only a fragment of its pathway. Arrows are two-way because the pipeline did not curate directions.

1. UDP-N-acetylmuramoyl-L-alanyl-D-glutamyl-meso-2,6-diaminoheptanedioate:D-alanyl-D-alanine ligase(ADP-forming), EC 6.3.2.10, 6.3.2.15
   H(+) + UDP-N-acetylmuramoyl-L-alanyl-D-glutamyl-6-carboxy-L-lysyl-D-alanyl-D-alanine + ADP + phosphate <-> UDP-N-acetylmuramoyl-L-alanyl-D-gamma-glutamyl-meso-2,6-diaminoheptanedioate(4-) + ATP + D-alanyl-D-alanine  (intracellular)
   Genes: COPRO5265_0672 or MetaCyc_GH7M_665_MONOMER

2. D-alanine:D-alanine ligase (ADP-forming), EC 6.3.2.4
   H(+) + D-alanyl-D-alanine + ADP + phosphate <-> 2 D-alanine zwitterion + ATP  (intracellular)
   Genes: COPRO5265_0677 or MetaCyc_GH7M_670_MONOMER

3. UDP-N-acetylmuramoyl-L-alanyl-D-glutamyl-L-lysine:alanyl-D-alanine ligase (ADP-forming), EC 6.3.2.10
   H(+) + ADP + UDP-N-acetyl-alpha-D-muramoyl-L-alanyl-gamma-D-glutamyl-L-lysyl-D-alanyl-D-alanine + phosphate <-> ATP + D-alanyl-D-alanine + UDP-N-acetylmuramoyl-L-alanyl-D-gamma-glutamyl-L-lysine(3-)  (intracellular)
   Genes: COPRO5265_0672

4. UDP-N-acetylmuramoyl-L-alanyl-D-glutamate:L-lysine gamma-ligase (ADP-forming), EC 6.3.2.7
   H(+) + ADP + UDP-N-acetylmuramoyl-L-alanyl-D-gamma-glutamyl-L-lysine(3-) + phosphate <-> ATP + L-lysinium(1+) + UDP-N-acetylmuramoyl-L-alanyl-D-glutamate(4-)  (intracellular)
   Genes: MetaCyc_GH7M_1128_MONOMER

5. UDP-N-acetylmuramoyl-L-alanyl-D-glutamate:(L)-meso-2,6-diaminoheptanedioate gamma-ligase (ADP-forming), EC 6.3.2.13
   H(+) + UDP-N-acetylmuramoyl-L-alanyl-D-gamma-glutamyl-meso-2,6-diaminoheptanedioate(4-) + ADP + phosphate <-> ATP + meso-2,6-diaminopimelic acid dizwitterion + UDP-N-acetylmuramoyl-L-alanyl-D-glutamate(4-)  (intracellular)
   Genes: COPRO5265_1137 or MetaCyc_GH7M_1128_MONOMER

6. UDP-N-acetylmuramoyl-L-alanine:D-glutamate ligase(ADP-forming), EC 6.3.2.9
   H(+) + ADP + phosphate + UDP-N-acetylmuramoyl-L-alanyl-D-glutamate(4-) <-> UDP-N-acetylmuramoyl-L-alaninate(3-) + ATP + D-glutamate  (intracellular)
   Genes: COPRO5265_0674 or MetaCyc_GH7M_667_MONOMER

7. UDP-N-acetylmuramate:L-alanine ligase (ADP-forming), EC 6.3.2.8
   H(+) + UDP-N-acetylmuramoyl-L-alaninate(3-) + ADP + phosphate <-> ATP + L-alanine zwitterion + UDP-N-acetyl-alpha-D-muramate  (intracellular)
   Genes: COPRO5265_0799 or MetaCyc_GH7M_792_MONOMER

8. UDP-N-acetylmuramate:NADP+ oxidoreductase, EC 1.1.1.158
   H(+) + NADH(2-) + UDP-N-acetyl-3-O-(1-carboxylatovinyl)-alpha-D-glucosamine <-> UDP-N-acetyl-alpha-D-muramate + NAD(+)  (intracellular)
   Genes: COPRO5265_1156

9. UDP-N-acetylmuramate:NADP+ oxidoreductase, EC 1.1.1.158
   H(+) + UDP-N-acetyl-3-O-(1-carboxylatovinyl)-alpha-D-glucosamine + NADPH <-> NADP(+) + UDP-N-acetyl-alpha-D-muramate  (intracellular)
   Genes: COPRO5265_1156 or MetaCyc_GH7M_1146_MONOMER

10. undecaprenyl-diphosphate phosphohydrolase, EC 3.6.1.27
   H2O + Undecaprenyl diphosphate <-> H(+) + ditrans,octacis-undecaprenyl phosphate + phosphate  (intracellular)
   Genes: COPRO5265_1146 or MetaCyc_GH7M_1136_MONOMER

11. UDPMurAc(oyl-L-Ala-D-gamma-Glu-L-Lys-D-Ala-D-Ala):undecaprenyl-phosphate phospho-N-acetylmuramoyl-pentapeptide-transferase, EC 2.7.8.13
   undecaprenyldiphosphonato-N-acetylmuramoyl-L-alanyl-D-gamma-glutamyl-L-lysyl-D-alanyl-D-alanine + UMP(2-) <-> UDP-N-acetyl-alpha-D-muramoyl-L-alanyl-gamma-D-glutamyl-L-lysyl-D-alanyl-D-alanine + ditrans,octacis-undecaprenyl phosphate  (intracellular)
   Genes: COPRO5265_0673

12. UDP-N-acetylmuramoyl-L-alanyl-gamma-D-glutamyl-meso-2,6-diaminopimeloyl-D-alanyl-D-alanine:undecaprenyl-phosphate phospho-N-acetylmuramoyl-pentapeptide-transferase, EC 2.7.8.13
   UDP-N-acetylmuramoyl-L-alanyl-D-glutamyl-6-carboxy-L-lysyl-D-alanyl-D-alanine + ditrans,octacis-undecaprenyl phosphate <-> N-acetylmuramoyl-L-alanyl-D-glutamyl-meso-2,6-diaminopimelyl-D-alanyl-D-alanine-diphosphoundecaprenol + UMP(2-)  (intracellular)
   Genes: COPRO5265_0673 or MetaCyc_GH7M_666_MONOMER

13. UDP-N-acetyl-D-glucosamine:undecaprenyl-diphospho-N-acetylmuramoyl-L-alanyl-gamma-D-glutamyl-meso-2,6-diaminopimeloyl-D-alanyl-D-alanine 4-beta-N-acetylglucosaminlytransferase, EC 2.4.1.227
   H(+) + N-acetylmuramoyl-L-alanyl-D-glutamyl-meso-2,6-diaminopimelyl-D-alanyl-D-alanine-diphosphoundecaprenyl-N-acetylglucosamine + UDP <-> N-acetylmuramoyl-L-alanyl-D-glutamyl-meso-2,6-diaminopimelyl-D-alanyl-D-alanine-diphosphoundecaprenol + UDP-N-acetyl-alpha-D-glucosamine(2-)  (intracellular)
   Genes: COPRO5265_0676 or MetaCyc_GH7M_669_MONOMER

14. Phosphoenolpyruvate:UDP-N-acetyl-D-glucosamine 1-carboxyvinyl-transferase, EC 2.5.1.7
   UDP-N-acetyl-alpha-D-glucosamine(2-) + phosphoenolpyruvate <-> UDP-N-acetyl-3-O-(1-carboxylatovinyl)-alpha-D-glucosamine + phosphate  (intracellular)
   Genes: COPRO5265_0719 or MetaCyc_GH7M_712_MONOMER

15. UDP-N-acetyl-D-glucosamine:N-acetyl-alpha-D-muramyl(oyl-L-Ala-gamma-D-Glu-L-Lys-D-Ala-D-Ala)-diphosphoundecaprenol 4-beta-N-acetylglucosaminlytransferase, EC 2.4.1.227
   H(+) + undecaprenyldiphosphonato-N-acetyl-(N-acetylglucosaminyl)muramoyl-L-alanyl-gamma-D-glutamyl-L-lysyl-D-alanyl-D-alanine + UDP <-> undecaprenyldiphosphonato-N-acetylmuramoyl-L-alanyl-D-gamma-glutamyl-L-lysyl-D-alanyl-D-alanine + UDP-N-acetyl-alpha-D-glucosamine(2-)  (intracellular)
   Genes: COPRO5265_0676 or MetaCyc_GH7M_669_MONOMER

Genes: COPRO5265_0672, MetaCyc_GH7M_665_MONOMER, COPRO5265_1137, MetaCyc_GH7M_1128_MONOMER, COPRO5265_0799, MetaCyc_GH7M_792_MONOMER, COPRO5265_0674, MetaCyc_GH7M_667_MONOMER, COPRO5265_0677, MetaCyc_GH7M_670_MONOMER, COPRO5265_0719, MetaCyc_GH7M_712_MONOMER, COPRO5265_1156, MetaCyc_GH7M_1146_MONOMER, COPRO5265_1146, MetaCyc_GH7M_1136_MONOMER, COPRO5265_0676, MetaCyc_GH7M_669_MONOMER, COPRO5265_0673, MetaCyc_GH7M_666_MONOMER

Subsystem: Peptidoglycan biosynthesis